Lipids in an organism or community that the file does not name
Subsystem of 352 (emmaatlls/git_repository_emma), a genome-scale metabolic model of an organism or community that the file does not name. It holds 10 reactions and 7 genes.
The model file names no subsystems; reactions are grouped by the subsystem or pathway that their identifiers have in BiGG, VMH, KEGG or MetaCyc, so a group may be only a fragment of its pathway.

1. Acetyl CoA C acyltransferase  decanoyl CoA (ACACT5r_1), EC 2.3.1.16
   Acetyl-CoA + Decanoyl CoA ⇌ 3-Oxododecanoyl-CoA + CoA  (cytosol)
   Genes: HDIOOA_03822
   Rhea 31183, 31184; KEGG R04742; MetaNetX MNXR95200

2. Acetyl CoA C acyltransferase  dodecanoyl CoA (ACACT6r_1)
   Acetyl-CoA + Dodecanoyl CoA n C120CoA ⇌ 3-Oxotetradecanoyl-CoA + CoA  (cytosol)
   Genes: HDIOOA_03822
   MetaNetX MNXR95202

3. Acyl CoA dehydrogenase  decanoyl CoA (ACOAD4_1), EC 1.3.99.3
   Decanoyl CoA + NAD+ ⇌ Trans-Dec-2-enoyl-CoA + H+ + NADH  (cytosol)
   Genes: HDIOOA_03853
   MetaNetX MNXR95312

4. Acyl CoA dehydrogenase  dodecanoyl CoA (ACOAD5_1)
   Dodecanoyl CoA n C120CoA + NAD+ ⇌ H+ + NADH + Trans Dodec 2 enoyl CoA  (cytosol)
   Genes: HDIOOA_03853
   MetaNetX MNXR95314

5. 3 hydroxyacyl CoA dehydratase  3 hydroxydodecanoyl CoA (ECOAH5_1), EC 4.2.1.17, 4.2.1.74
   (S)-3-Hydroxydodecanoyl-CoA ⇌ H2O + Trans Dodec 2 enoyl CoA  (cytosol)
   Genes: HDIOOA_03650
   Rhea 31075, 31076; KEGG R04170; MetaNetX MNXR97890

6. Acyl-CoA dehydrogenase (hexadecanoyl-CoA) (ACOAD7)
   NAD+ + Palmitoyl-CoA (n-C16:0CoA) ⇌ H+ + Trans-Hexadec-2-enoyl-CoA + NADH  (cytosol)
   Genes: HDIOOA_03853 or HDIOOA_04850
   Rhea 46072, 46073; MetaNetX MNXR95316

7. 3 hydroxyacyl CoA dehydrogenase  acetoacetyl CoA (HACD1_1), EC 1.1.1.35
   Acetoacetyl-CoA + H+ + NADH ⇌ S 3 Hydroxybutyryl CoA + NAD+  (cytosol)
   Genes: HDIOOA_03820
   Rhea 30799, 30800; KEGG R01975; MetaNetX MNXR100541

8. 3 hydroxyacyl CoA dehydratase  3 hydroxybutanoyl CoA (ECOAH1_1), EC 4.2.1.150, 4.2.1.17, 4.2.1.55
   S 3 Hydroxybutyryl CoA ⇌ Crotonoyl-CoA + H2O  (cytosol)
   Genes: HDIOOA_03650
   Rhea 26558, 26559; KEGG R03026; MetaNetX MNXR97883

9. 3 hydroxyacyl CoA dehydrogenase (HACOADr)
   3-Hydroxy-2-methylpropanoate + NAD+ → H+ + S Methylmalonate semialdehyde + NADH  (cytosol)
   Genes: HDIOOA_03820
   MetaNetX MNXR100553

10. B-ketoacyl synthetase (n-C14:0) (KAS2), EC 2.3.1.41
   Acetyl-CoA + 17 H+ + 6 Malonyl CoA + 12 NADPH → 6 CO2 + 7 CoA + 5 H2O + 12 NADP+ + Tetradecanoate (n-C14:0)  (cytosol)
   Genes: HDIOOA_04025 and HDIOOA_04026
   MetaNetX MNXR100917

Genes: HDIOOA_03822, HDIOOA_03853, HDIOOA_04850, HDIOOA_03650, HDIOOA_03820, HDIOOA_04025, HDIOOA_04026